One subsystem of KBase model GCF_000012965.1, a genome-scale metabolic model of Sulfurimonas denitrificans DSM 1251: 3 reactions and 3 genes.
The model file names no subsystems; reactions are grouped by the subsystem or pathway that their identifiers have in BiGG, VMH, KEGG or MetaCyc, so a group may be only a fragment of its pathway.

- L-Alanine + H+ + Pimeloyl-CoA => CoA + CO2 + 8-Amino-7-oxononanoate in the cytosol. 6-Carboxyhexanoyl-CoA:L-alanine C-carboxyhexanoyltransferase (decarboxylating) (EC 2.3.1.47), encoded by SUDEN_RS09830. KEGG R03210.
- S-Adenosyl-L-methionine + 8-Amino-7-oxononanoate <=> 7-8-Diaminononanoate + S-Adenosyl-4-methylthio-2-oxobutanoate in the cytosol. S-Adenosyl-L-methionine:8-amino-7-oxononanoate aminotransferase (EC 2.6.1.62), encoded by SUDEN_RS06750. KEGG R03231.
- ATP + CO2 + 7-8-Diaminononanoate => ADP + Phosphate + 3 H+ + Dethiobiotin in the cytosol. 7,8-Diaminononanoate:carbon-dioxide cyclo-ligase (EC 6.3.3.3), encoded by SUDEN_RS02415. KEGG R03182.

Subsystem: Biotin metabolism